One subsystem of gel_base_model (margu2/iGEL604-GEM), a genome-scale metabolic model of an organism or community that the file does not name: 35 reactions and 33 genes.

- Orthophosphate + Acetyl-CoA <=> CoA + Acetyl phosphate in the system. acetyl-CoA:phosphate acetyltransferase (EC 2.3.1.8), encoded by IB49_09645 or IB49_15075. Included by getKEGGModelForOrganism (using HMMs)
- ATP + Acetate <=> ADP + Acetyl phosphate in the system. ATP:acetate phosphotransferase (EC 2.7.2.1, 2.7.2.15), encoded by IB49_05785. Included by getKEGGModelForOrganism (using HMMs)
- NAD+ + (S)-Malate <=> NADH + Oxaloacetate + H+ in the system. (S)-malate:NAD+ oxidoreductase (EC 1.1.1.37, 1.1.1.299), encoded by IB49_05555. Included by getKEGGModelForOrganism (using HMMs)
- H2O + O-Phospho-L-serine <=> Orthophosphate + L-Serine in the system. O-phospho-L-serine phosphohydrolase (EC 3.1.3.3), encoded by IB49_17740. Included by getKEGGModelForOrganism (using HMMs)
- H2O + Glycine + 5,10-Methylenetetrahydrofolate <=> L-Serine + Tetrahydrofolate in the system. 5,10-Methylenetetrahydrofolate:glycine hydroxymethyltransferase (EC 2.1.2.1), encoded by IB49_09390. Included by getKEGGModelForOrganism (using HMMs)
- L-Serine + 5,6,7,8-Tetrahydromethanopterin <=> H2O + Glycine + 5,10-Methylenetetrahydromethanopterin in the system. 5,10-methylenetetrahydromethanopterin:glycine hydroxymethyltransferase (EC 2.1.2.1), encoded by IB49_09390. Included by getKEGGModelForOrganism (using HMMs)
- CO2 + Acetyl-CoA + 2 H+ + 2 Reduced ferredoxin <=> CoA + Pyruvate + 2 Oxidized ferredoxin in the system. pyruvate:ferredoxin 2-oxidoreductase (CoA-acetylating) (EC 1.2.7.1, 1.2.7.11), encoded by IB49_16750 or IB49_16755. Included by getKEGGModelForOrganism (using HMMs)
- H2O + ATP + Pyruvate <=> Orthophosphate + AMP + Phosphoenolpyruvate in the system. ATP:pyruvate,water phosphotransferase (EC 2.7.9.2), encoded by IB49_15255. Included by getKEGGModelForOrganism (using HMMs)
- 2-Phospho-D-glycerate <=> H2O + Phosphoenolpyruvate in the system. 2-phospho-D-glycerate hydro-lyase (phosphoenolpyruvate-forming) (EC 4.2.1.11), encoded by IB49_07350. Included by getKEGGModelForOrganism (using HMMs)
- L-Alanine + (5-Formylfuran-3-yl)methyl phosphate <=> Pyruvate + [5-(Aminomethyl)furan-3-yl]methyl phosphate in the system. L-alanine:(5-formylfuran-3-yl)methyl-phosphate aminotransferase (EC 2.6.1.108), encoded by IB49_06635. Included by getKEGGModelForOrganism (using HMMs)
- 2 CO2 + 2 H+ + 2 Reduced ferredoxin + Coenzyme M + Coenzyme B <=> 2 Formate + 2 Oxidized ferredoxin + Coenzyme M 7-mercaptoheptanoylthreonine-phosphate heterodisulfide in the system. coenzyme B,coenzyme M,ferredoxin:formate oxidoreductase (EC 1.8.98.6), encoded by IB49_12905. Included by getKEGGModelForOrganism (using HMMs)
- NADP+ + Formate <=> NADPH + CO2 + H+ in the system. formate:NADP+ oxidoreductase (EC 1.17.1.10), encoded by IB49_12905. Included by getKEGGModelForOrganism (using HMMs)
- NAD+ + Formate <=> NADH + CO2 + H+ in the system. formate:NAD+ oxidoreductase (EC 1.17.1.9), encoded by IB49_12905. Included by getKEGGModelForOrganism (using HMMs)
- H2O + 2 Formaldehyde <=> Formate + Methanol in the system. formaldehyde:formaldehyde oxidoreductase (EC 1.2.98.1), encoded by IB49_13915. Included by getKEGGModelForOrganism (using HMMs)
- Formate + Coenzyme F420 <=> CO2 + Reduced coenzyme F420 in the system. formate:coenzyme-F420 oxidoreductase (EC 1.17.98.3), encoded by IB49_12905. Included by getKEGGModelForOrganism (using HMMs)
- NAD+ + Methanol <=> NADH + Formaldehyde + H+ in the system. methanol:NAD+ oxidoreductase (EC 1.1.1.244), encoded by IB49_13915. Included by getKEGGModelForOrganism (using HMMs)
- Formaldehyde + D-Ribulose 5-phosphate <=> D-arabino-Hex-3-ulose 6-phosphate in the system. D-arabino-hex-3-ulose-6-phosphate formaldehyde-lyase (D-ribulose-5-phosphate-forming) (EC 4.1.2.43), encoded by IB49_02240. Included by getKEGGModelForOrganism (using HMMs)
- D-arabino-Hex-3-ulose 6-phosphate <=> D-Fructose 6-phosphate in the system. D-arabino-hex-3-ulose-6-phosphate isomerase (EC 5.3.1.27), encoded by IB49_02240 or IB49_02235. Included by getKEGGModelForOrganism (using HMMs)
- ATP + D-Fructose 6-phosphate <=> ADP + D-Fructose 1,6-bisphosphate in the system. ATP:D-fructose-6-phosphate 1-phosphotransferase (EC 2.7.1.11), encoded by IB49_05585 or IB49_01215. Included by getKEGGModelForOrganism (using HMMs)
- H2O + D-Fructose 1,6-bisphosphate <=> Orthophosphate + D-Fructose 6-phosphate in the system. D-Fructose-1,6-bisphosphate 1-phosphohydrolase (EC 3.1.3.11), encoded by IB49_09470. Included by getKEGGModelForOrganism (using HMMs)
- D-Fructose 1,6-bisphosphate <=> Glycerone phosphate + D-Glyceraldehyde 3-phosphate in the system. D-fructose-1,6-bisphosphate D-glyceraldehyde-3-phosphate-lyase (glycerone-phosphate-forming) (EC 4.1.2.13), encoded by IB49_09485. Included by getKEGGModelForOrganism (using HMMs)
- Coenzyme M 7-mercaptoheptanoylthreonine-phosphate heterodisulfide + Dihydromethanophenazine <=> Coenzyme M + Coenzyme B + Methanophenazine in the system. Coenzyme B:coenzyme M:methanophenazine oxidoreductase (EC 1.8.98.1), encoded by IB49_09540. Included by getKEGGModelForOrganism (using HMMs)
- ATP + CoA + (S)-Malate <=> ADP + Orthophosphate + L-Malyl-CoA in the system. (S)-malate:CoA ligase (ADP-forming) (EC 6.2.1.9), encoded by IB49_16275 or IB49_16270. Included by getKEGGModelForOrganism (using HMMs)
- NAD+ + D-Glycerate <=> NADH + H+ + Hydroxypyruvate in the system. D-Glycerate:NAD+ 2-oxidoreductase (EC 1.1.1.26, 1.1.1.29, 1.1.1.81), encoded by IB49_06925 or IB49_03020 or IB49_12460. Included by getKEGGModelForOrganism (using HMMs)
- H2O + 2 Ferricytochrome c + Trimethylamine <=> 2 H+ + 2 Ferrocytochrome c + Trimethylamine N-oxide in the system. trimethylamine:cytochrome c oxidoreductase (EC 1.7.2.3), encoded by IB49_10055. Included by getKEGGModelForOrganism (using HMMs)
- 2-Oxoglutarate + O-Phospho-L-serine <=> L-Glutamate + 3-Phosphonooxypyruvate in the system. 3-Phosphoserine:2-oxoglutarate aminotransferase (EC 2.6.1.52), encoded by IB49_13520. Included by getKEGGModelForOrganism (using HMMs)
- NAD+ + 3-Phospho-D-glycerate <=> NADH + H+ + 3-Phosphonooxypyruvate in the system. 3-Phospho-D-glycerate:NAD+ 2-oxidoreductase (EC 1.1.1.95), encoded by IB49_03020. Included by getKEGGModelForOrganism (using HMMs)
- H2O + (2R)-O-Phospho-3-sulfolactate <=> Orthophosphate + (2R)-3-Sulfolactate in the system. (R)-2-phospho-3-sulfolactate phosphohydrolase (EC 3.1.3.71), encoded by IB49_15440. Included by getKEGGModelForOrganism (using HMMs)
- NAD+ + (2R)-3-Sulfolactate <=> NADH + H+ + 3-Sulfopyruvate in the system. (2R)-3-sulfolactate:NAD+ oxidoreductase (EC 1.1.1.37, 1.1.1.337), encoded by IB49_05555 or IB49_01645. Included by getKEGGModelForOrganism (using HMMs)
- NAD+ + (-)-threo-Iso(homo)2-citrate <=> NADH + CO2 + H+ + 2-Oxopimelate in the system. (-)-threo-iso(homo)2-citrate:NAD+ oxidoreductase (decarboxylating) (EC 1.1.1.-), encoded by IB49_05165. Included by getKEGGModelForOrganism (using HMMs)
- H2O + Acetyl-CoA + 2-Oxopimelate <=> CoA + (R)-(Homo)3-citrate in the system. acetyl-CoA:2-oxopimelate C-acetyltransferase (thioester-hydrolysing, carboxymethyl forming) (EC 2.3.3.-), encoded by IB49_05170. Included by getKEGGModelForOrganism (using HMMs)
- NAD+ + (-)-threo-Iso(homo)3-citrate <=> NADH + CO2 + H+ + 2-Oxosuberate in the system. (-)-threo-iso(homo)3-citrate:NAD+ oxidoreductase (decarboxylating) (EC 1.1.1.-), encoded by IB49_05165. Included by getKEGGModelForOrganism (using HMMs)
- H2O + Acetyl-CoA + 2-Oxoadipate <=> CoA + (R)-(Homo)2-citrate in the system. acetyl-CoA:2-oxoadipate C-acetyltransferase (thioester-hydrolysing, carboxymethyl forming) (EC 2.3.3.-), encoded by IB49_05170. Included by getKEGGModelForOrganism (using HMMs)
- ATP + D-Glycerate <=> ADP + 2-Phospho-D-glycerate in the system. ATP:(R)-glycerate 2-phosphotransferase (EC 2.7.1.165), encoded by IB49_09940. Included by getKEGGModelForOrganism (using HMMs)
- 2-Phospho-D-glycerate <=> 3-Phospho-D-glycerate in the system. D-phosphoglycerate 2,3-phosphomutase (EC 5.4.2.11, 5.4.2.12), encoded by IB49_07355 or IB49_17740. Included by getKEGGModelForOrganism (using HMMs)

Subsystem: Methane metabolism